Biosynthesis of cofactors - Parabacteroides johnsonii (part 2 of 2)
KEGG pathway pjo01240
Organism: Parabacteroides johnsonii (Prokaryotes > Bacteria > Bacteroidota > Parabacteroides)
Derived from the reference map by orthology, which does not show that the pathway is active here.

## Riboflavin biosynthesis, plants and bacteria, GTP => riboflavin/FMN/FAD (module M00125, partly present)
Step 1: GTP => 2,5-Diamino-6-(5-phospho-D-ribosylamino)pyrimidin-4(3H)-one. GTP + 4 H2O <=> Formate + 2,5-Diamino-6-(5-phospho-D-ribosylamino)pyrimidin-4(3H)-one + 2 Orthophosphate (R00425, EC 3.5.4.25). Catalysed by 3,4-dihydroxy 2-butanone 4-phosphate synthase / GTP cyclohydrolase II: LK449_18870.
Step 2: 2,5-Diamino-6-(5-phospho-D-ribosylamino)pyrimidin-4(3H)-one => 5-Amino-6-(5'-phosphoribosylamino)uracil. 2,5-Diamino-6-(5-phospho-D-ribosylamino)pyrimidin-4(3H)-one + H2O <=> 5-Amino-6-(5'-phosphoribosylamino)uracil + Ammonia (R03459, EC 3.5.4.26). Catalysed by diaminohydroxyphosphoribosylaminopyrimidine deaminase / 5-amino-6-(5-phosphoribosylamino)uracil reductase: ribD (LK449_00410).
Step 3: 5-Amino-6-(5'-phosphoribosylamino)uracil => 5-Amino-6-(5'-phospho-D-ribitylamino)uracil. 5-Amino-6-(5'-phospho-D-ribitylamino)uracil + NADP+ <=> 5-Amino-6-(5'-phosphoribosylamino)uracil + NADPH + H+ (R03458, EC 1.1.1.193). Catalysed by diaminohydroxyphosphoribosylaminopyrimidine deaminase / 5-amino-6-(5-phosphoribosylamino)uracil reductase: ribD.
Step 4: 5-Amino-6-(5'-phospho-D-ribitylamino)uracil => 5-Amino-6-(1-D-ribitylamino)uracil. Reaction R07280. No gene is listed for this step.
Step 5: New starting compound: D-Ribulose 5-phosphate => L-3,4-Dihydroxybutan-2-one 4-phosphate. D-Ribulose 5-phosphate <=> L-3,4-Dihydroxybutan-2-one 4-phosphate + Formate (R07281, EC 4.1.99.12). Catalysed by 3,4-dihydroxy 2-butanone 4-phosphate synthase / GTP cyclohydrolase II: LK449_18870.
Step 6: 5-Amino-6-(1-D-ribitylamino)uracil + L-3,4-Dihydroxybutan-2-one 4-phosphate => 6,7-Dimethyl-8-(D-ribityl)lumazine. 5-Amino-6-(1-D-ribitylamino)uracil + L-3,4-Dihydroxybutan-2-one 4-phosphate <=> 6,7-Dimethyl-8-(D-ribityl)lumazine + 2 H2O + Orthophosphate (R04457, EC 2.5.1.78). Catalysed by 6,7-dimethyl-8-ribityllumazine synthase: ribH (LK449_03465).
Step 7: 6,7-Dimethyl-8-(D-ribityl)lumazine => Riboflavin. 2 6,7-Dimethyl-8-(D-ribityl)lumazine <=> Riboflavin + 5-Amino-6-(1-D-ribitylamino)uracil (R00066, EC 2.5.1.9). Catalysed by riboflavin synthase: LK449_03950.
Step 8: Riboflavin => FMN. ATP + Riboflavin <=> ADP + FMN (R00549, EC 2.7.1.26). Catalysed by riboflavin kinase / FMN adenylyltransferase: ribF (LK449_16010).
Step 9: FMN => FAD. ATP + FMN <=> Diphosphate + FAD (R00161, EC 2.7.7.2). Catalysed by riboflavin kinase / FMN adenylyltransferase: ribF.

## Pimeloyl-ACP biosynthesis, BioC-BioH pathway, malonyl-ACP => pimeloyl-ACP (module M00572, partly present)
Step 1: Malonyl-[acyl-carrier protein] => Malonyl-[acp] methyl ester. S-Adenosyl-L-methionine + Malonyl-[acyl-carrier protein] <=> S-Adenosyl-L-homocysteine + Malonyl-[acp] methyl ester (R09543, EC 2.1.1.197). Catalysed by malonyl-CoA O-methyltransferase: bioC (LK449_11185).
Step 2: Malonyl-[acp] methyl ester => 3-Ketoglutaryl-[acp] methyl ester. Malonyl-[acp] methyl ester + Malonyl-[acyl-carrier protein] <=> 3-Ketoglutaryl-[acp] methyl ester + CO2 + Acyl-carrier protein (R10115, EC 2.3.1.179). Catalysed by 3-oxoacyl-[acyl-carrier-protein] synthase II: fabF (LK449_17280).
Step 3: 3-Ketoglutaryl-[acp] methyl ester => 3-Hydroxyglutaryl-[acp] methyl ester. 3-Ketoglutaryl-[acp] methyl ester + NADPH + H+ <=> 3-Hydroxyglutaryl-[acp] methyl ester + NADP+ (R10116, EC 1.1.1.100). Catalysed by 3-oxoacyl-[acyl-carrier protein] reductase: LK449_03385, fabG (LK449_10605).
Step 4: 3-Hydroxyglutaryl-[acp] methyl ester => Enoylglutaryl-[acp] methyl ester. Reaction R10117. No gene is listed for this step.
Step 5: Enoylglutaryl-[acp] methyl ester => Glutaryl-[acp] methyl ester. Enoylglutaryl-[acp] methyl ester + NADPH + H+ <=> Glutaryl-[acp] methyl ester + NADP+ (R10118, EC 1.3.1.10). Catalysed by enoyl-[acyl-carrier protein] reductase I: LK449_15320.
Step 6: Glutaryl-[acp] methyl ester => 3-Ketopimeloyl-[acp] methyl ester. Glutaryl-[acp] methyl ester + Malonyl-[acyl-carrier protein] <=> 3-Ketopimeloyl-[acp] methyl ester + CO2 + Acyl-carrier protein (R10119, EC 2.3.1.179). Catalysed by 3-oxoacyl-[acyl-carrier-protein] synthase II: fabF.
Step 7: 3-Ketopimeloyl-[acp] methyl ester => 3-Hydroxypimeloyl-[acp] methyl ester. 3-Ketopimeloyl-[acp] methyl ester + NADPH + H+ <=> 3-Hydroxypimeloyl-[acp] methyl ester + NADP+ (R10120, EC 1.1.1.100). Catalysed by 3-oxoacyl-[acyl-carrier protein] reductase: LK449_03385, fabG.
Step 8: 3-Hydroxypimeloyl-[acp] methyl ester => Enoylpimeloyl-[acp] methyl ester. Reaction R10121. No gene is listed for this step.
Step 9: Enoylpimeloyl-[acp] methyl ester => Pimeloyl-[acyl-carrier protein] methyl ester. Enoylpimeloyl-[acp] methyl ester + NADPH + H+ <=> Pimeloyl-[acyl-carrier protein] methyl ester + NADP+ (R10122, EC 1.3.1.10). Catalysed by enoyl-[acyl-carrier protein] reductase I: LK449_15320.
Step 10: Pimeloyl-[acyl-carrier protein] methyl ester => Pimeloyl-[acyl-carrier protein]. Pimeloyl-[acyl-carrier protein] methyl ester + H2O <=> Pimeloyl-[acyl-carrier protein] + Methanol (R09725, EC 3.1.1.85). Catalysed by pimeloyl-[acyl-carrier protein] methyl ester esterase: LK449_11180.

## Menaquinone biosynthesis, chorismate (+ polyprenyl-PP) => menaquinol (module M00116, partly present)
Step 1: Chorismate <=> Isochorismate. Reaction R01717. No gene is listed for this step.
Step 2: Isochorismate => 2-Succinyl-5-enolpyruvyl-6-hydroxy-3-cyclohexene-1-carboxylate. Isochorismate + 2-Oxoglutarate <=> 2-Succinyl-5-enolpyruvyl-6-hydroxy-3-cyclohexene-1-carboxylate + CO2 (R08165, EC 2.2.1.9). Catalysed by 2-succinyl-5-enolpyruvyl-6-hydroxy-3-cyclohexene-1-carboxylate synthase: menD (LK449_05820).
Step 3: 2-Succinyl-5-enolpyruvyl-6-hydroxy-3-cyclohexene-1-carboxylate => (1R,6R)-6-Hydroxy-2-succinylcyclohexa-2,4-diene-1-carboxylate. Reaction R08166. No gene is listed for this step.
Step 4: (1R,6R)-6-Hydroxy-2-succinylcyclohexa-2,4-diene-1-carboxylate => 2-Succinylbenzoate. 2-Succinylbenzoate + H2O <=> (1R,6R)-6-Hydroxy-2-succinylcyclohexa-2,4-diene-1-carboxylate (R04031, EC 4.2.1.113). Catalysed by o-succinylbenzoate synthase: LK449_05810.
Step 5: 2-Succinylbenzoate => 2-Succinylbenzoyl-CoA. ATP + 2-Succinylbenzoate + CoA <=> AMP + Diphosphate + 2-Succinylbenzoyl-CoA (R04030, EC 6.2.1.26). Catalysed by o-succinylbenzoate---CoA ligase: LK449_05805.
Step 6: 2-Succinylbenzoyl-CoA => 1,4-Dihydroxy-2-naphthoyl-CoA. 2-Succinylbenzoyl-CoA <=> 1,4-Dihydroxy-2-naphthoyl-CoA + H2O (R07263, EC 4.1.3.36). Catalysed by naphthoate synthase: menB (LK449_05815).
Step 7: 1,4-Dihydroxy-2-naphthoyl-CoA => 1,4-Dihydroxy-2-naphthoate. Reaction R07262. No gene is listed for this step.
Step 8: 1,4-Dihydroxy-2-naphthoate + all-trans-Polyprenyl diphosphate => Demethylmenaquinol. all-trans-Polyprenyl diphosphate + 1,4-Dihydroxy-2-naphthoate <=> Demethylmenaquinol + Diphosphate + CO2 (R10757, EC 2.5.1.74). Catalysed by 1,4-dihydroxy-2-naphthoate polyprenyltransferase: LK449_09155.
Step 9: Demethylmenaquinol => Menaquinol. Demethylmenaquinol + S-Adenosyl-L-methionine <=> Menaquinol + S-Adenosyl-L-homocysteine (R09736, EC 2.1.1.163). Catalysed by demethylmenaquinone methyltransferase / 2-methoxy-6-polyprenyl-1,4-benzoquinol methylase: ubiE (LK449_03045).

## Further reactions
- Sirohydrochlorin => Cobalt-sirohydrochlorin. Sirohydrochlorin + Cobalt ion <=> Cobalt-sirohydrochlorin + 2 H+ (R05807, EC 4.99.1.3). Catalysed by sirohydrochlorin cobaltochelatase: LK449_08300, LK449_08305.
- Cobalt-sirohydrochlorin => Cobalt-factor III. Cobalt-sirohydrochlorin + S-Adenosyl-L-methionine <=> Cobalt-factor III + S-Adenosyl-L-homocysteine (R05808, EC 2.1.1.151). Catalysed by precorrin-2/cobalt-factor-2 C20-methyltransferase: LK449_06785.
- Cobalt-precorrin 5B => Cobalt-precorrin 6. Cobalt-precorrin 5B + S-Adenosyl-L-methionine <=> Cobalt-precorrin 6 + S-Adenosyl-L-homocysteine (R07773, EC 2.1.1.195). Catalysed by cobalt-precorrin-5B (C1)-methyltransferase: cbiD (LK449_06815).
- Cobalt-dihydro-precorrin 6 => Cobalt-precorrin 7. Cobalt-dihydro-precorrin 6 + S-Adenosyl-L-methionine <=> Cobalt-precorrin 7 + S-Adenosyl-L-homocysteine + CO2 (R07774, EC 2.1.1.196). Catalysed by precorrin-6B C5,15-methyltransferase / cobalt-precorrin-6B C5,C15-methyltransferase: cbiE (LK449_06825).
- Cobalt-precorrin 7 => Cobalt-precorrin 8. Cobalt-precorrin 7 + S-Adenosyl-L-methionine <=> Cobalt-precorrin 8 + S-Adenosyl-L-homocysteine (R07775, EC 2.1.1.289). Catalysed by precorrin-6B C5,15-methyltransferase / cobalt-precorrin-6B C5,C15-methyltransferase: cbiE.
- Cobyrinate => Cob(II)yrinate a,c diamide. Cobyrinate + 2 L-Glutamine + 2 ATP + 2 H2O <=> Cob(II)yrinate a,c diamide + 2 L-Glutamate + 2 ADP + 2 Orthophosphate (R05815, EC 6.3.5.11). Catalysed by cobyrinic acid a,c-diamide synthase: LK449_09570.
- Precorrin 2 => Precorrin 3A. S-Adenosyl-L-methionine + Precorrin 2 <=> S-Adenosyl-L-homocysteine + Precorrin 3A + H+ (R03948, EC 2.1.1.130). Catalysed by precorrin-2/cobalt-factor-2 C20-methyltransferase: LK449_06785.
- Precorrin 6Y => Precorrin 8X. 2 S-Adenosyl-L-methionine + Precorrin 6Y <=> 2 S-Adenosyl-L-homocysteine + Precorrin 8X + CO2 (R05149, EC 2.1.1.132). Catalysed by precorrin-6B C5,15-methyltransferase / cobalt-precorrin-6B C5,C15-methyltransferase: cbiE.
- Hydrogenobyrinate => Hydrogenobyrinate a,c diamide. Hydrogenobyrinate + 2 L-Glutamine + 2 ATP + 2 H2O <=> Hydrogenobyrinate a,c diamide + 2 Orthophosphate + 2 L-Glutamate + 2 ADP (R05224, EC 6.3.5.9). Catalysed by cobyrinic acid a,c-diamide synthase: LK449_09570.
- L-Glutamate => L-Glutamyl-tRNA(Glu). tRNA(Glu) + L-Glutamate + ATP <=> L-Glutamyl-tRNA(Glu) + Diphosphate + AMP (R05578, EC 6.1.1.17). Catalysed by glutamyl-tRNA synthetase: gltX (LK449_12855).
- Hydroxymethylbilane => Uroporphyrinogen III. Hydroxymethylbilane <=> Uroporphyrinogen III + H2O (R03165, EC 4.2.1.75). Catalysed by uroporphyrinogen-III synthase: LK449_16895.
- Coproporphyrinogen III => Protoporphyrinogen IX. Coproporphyrinogen III + 2 S-Adenosyl-L-methionine <=> Protoporphyrinogen IX + 2 CO2 + 2 L-Methionine + 2 5'-Deoxyadenosine (R06895, EC 1.3.98.3). Catalysed by oxygen-independent coproporphyrinogen III oxidase: hemN (LK449_11905).
- Protoporphyrinogen IX => Protoporphyrin. Protoporphyrinogen IX + 3 Oxygen <=> Protoporphyrin + 3 Hydrogen peroxide (R03222, EC 1.3.3.4). Catalysed by protoporphyrinogen/coproporphyrinogen III oxidase: hemG (LK449_11910).
- 2-Methoxy-6-all-trans-polyprenyl-1,4-benzoquinol => 5-Methoxy-2-methyl-3-(all-trans-polyprenyl)benzene-1,4-diol. S-Adenosyl-L-methionine + 2-Methoxy-6-all-trans-polyprenyl-1,4-benzoquinol <=> S-Adenosyl-L-homocysteine + 5-Methoxy-2-methyl-3-(all-trans-polyprenyl)benzene-1,4-diol (R09737, EC 2.1.1.201). Catalysed by demethylmenaquinone methyltransferase / 2-methoxy-6-polyprenyl-1,4-benzoquinol methylase: ubiE.
- Coproporphyrinogen III => Coproporphyrin III. Coproporphyrinogen III + 3 Oxygen <=> Coproporphyrin III + 3 Hydrogen peroxide (R04178, EC 1.3.3.15). Catalysed by protoporphyrinogen/coproporphyrinogen III oxidase: hemG.
- D-Fructose 6-phosphate => D-Mannose 6-phosphate. D-Mannose 6-phosphate <=> D-Fructose 6-phosphate (R00772, EC 5.3.1.8). Catalysed by mannose-6-phosphate isomerase: LK449_09710.
- UDP-glucose => UDP-glucuronate. UDP-glucose + H2O + 2 NAD+ <=> UDP-glucuronate + 2 NADH + 2 H+ (R00286, EC 1.1.1.22). Catalysed by UDPglucose 6-dehydrogenase: LK449_12320, LK449_17595.
- 4-Phospho-D-erythronate <=> 2-Oxo-3-hydroxy-4-phosphobutanoate. 4-Phospho-D-erythronate + NAD+ <=> 2-Oxo-3-hydroxy-4-phosphobutanoate + NADH + H+ (R04210, EC 1.1.1.290). Catalysed by erythronate-4-phosphate dehydrogenase: pdxB (LK449_17315).
- 2-Oxo-3-hydroxy-4-phosphobutanoate <=> O-Phospho-4-hydroxy-L-threonine. O-Phospho-4-hydroxy-L-threonine + 2-Oxoglutarate <=> 2-Oxo-3-hydroxy-4-phosphobutanoate + L-Glutamate (R05085, EC 2.6.1.52). Catalysed by phosphoserine aminotransferase: serC (LK449_11025).
- 3-Amino-2-oxopropyl phosphate => Pyridoxine phosphate. 3-Amino-2-oxopropyl phosphate + 1-Deoxy-D-xylulose 5-phosphate <=> Pyridoxine phosphate + Orthophosphate + 2 H2O (R05838, EC 2.6.99.2). Catalysed by pyridoxine 5-phosphate synthase: LK449_03830.
- Thiamin monophosphate => Thiamine. Thiamin monophosphate + H2O <=> Thiamine + Orthophosphate (R02135, EC 3.1.3.1). Catalysed by alkaline phosphatase: LK449_06090.
- Thiamine => Thiamin diphosphate. ATP + Thiamine <=> AMP + Thiamin diphosphate (R00619, EC 2.7.6.2). Catalysed by thiamine pyrophosphokinase: LK449_18975.
- [5-(Aminomethyl)furan-3-yl]methyl diphosphate + gamma-Glutamyltyramine => (4-{4-[2-(gamma-L-Glutamylamino)ethyl]phenoxymethyl}furan-2-yl)methanamine. [5-(Aminomethyl)furan-3-yl]methyl diphosphate + gamma-Glutamyltyramine <=> (4-{4-[2-(gamma-L-Glutamylamino)ethyl]phenoxymethyl}furan-2-yl)methanamine + Diphosphate (R11040, EC 2.5.1.131). Catalysed by (4-(4-[2-(gamma-L-glutamylamino)ethyl]phenoxymethyl)furan-2-yl)methanamine synthase: LK449_18550.
- (2R)-O-Phospho-3-sulfolactate => (2R)-3-Sulfolactate. (2R)-O-Phospho-3-sulfolactate + H2O <=> (2R)-3-Sulfolactate + Orthophosphate (R05789, EC 3.1.3.71). Catalysed by 2-phosphosulfolactate phosphatase: LK449_10830.
- GTP => (8S)-3',8-Cyclo-7,8-dihydroguanosine 5'-triphosphate. GTP + S-Adenosyl-L-methionine + Reduced acceptor <=> (8S)-3',8-Cyclo-7,8-dihydroguanosine 5'-triphosphate + 5'-Deoxyadenosine + L-Methionine + Acceptor (R09394, EC 4.1.99.22). Catalysed by GTP 3',8-cyclase: LK449_01555, LK449_04110.
- 8-Amino-7-(carboxyamino)nonanoate => Dethiobiotin. 8-Amino-7-(carboxyamino)nonanoate + ATP <=> Dethiobiotin + ADP + Orthophosphate (R12934, EC 6.3.3.3). Catalysed by dethiobiotin synthetase: bioD.
- Chorismate => 4-Amino-4-deoxychorismate. Chorismate + L-Glutamine <=> 4-Amino-4-deoxychorismate + L-Glutamate (R01716, EC 2.6.1.85). Catalysed by para-aminobenzoate synthetase component I: LK449_08835.
- 4-Amino-4-deoxychorismate => 4-Aminobenzoate. 4-Amino-4-deoxychorismate <=> 4-Aminobenzoate + Pyruvate (R05553, EC 4.1.3.38). Catalysed by 4-amino-4-deoxychorismate lyase: LK449_08830.
- GTP => 7,8-Dihydroneopterin 3'-triphosphate. GTP + H2O <=> 7,8-Dihydroneopterin 3'-triphosphate + Formate (R00424, EC 3.5.4.16). Catalysed by GTP cyclohydrolase IA: folE.
- 7,8-Dihydroneopterin 3'-triphosphate => 6-Pyruvoyltetrahydropterin. 7,8-Dihydroneopterin 3'-triphosphate <=> 6-Pyruvoyltetrahydropterin + Triphosphate (R04286, EC 4.2.3.12). Catalysed by 6-pyruvoyltetrahydropterin/6-carboxytetrahydropterin synthase: queD (LK449_04815).
- 4-Methyl-5-(2-phosphooxyethyl)thiazole + 4-Amino-5-hydroxymethyl-2-methylpyrimidine diphosphate => Thiamin monophosphate. 4-Amino-5-hydroxymethyl-2-methylpyrimidine diphosphate + 4-Methyl-5-(2-phosphooxyethyl)thiazole <=> Diphosphate + Thiamin monophosphate (R03223, EC 2.5.1.3). Catalysed by thiamine-phosphate pyrophosphorylase: LK449_07050, LK449_07055.
- NAD+ => NADP+. ATP + NAD+ <=> ADP + NADP+ (R00104, EC 2.7.1.23). Catalysed by NAD+ kinase: LK449_03840.
- 6-Hydroxymethyl-7,8-dihydropterin diphosphate => N-[(7,8-Dihydropterin-6-yl)methyl]-4-(beta-D-ribofuranosyl)aniline 5'-phosphate. 6-Hydroxymethyl-7,8-dihydropterin diphosphate + 4-(beta-D-Ribofuranosyl)aniline 5'-phosphate <=> N-[(7,8-Dihydropterin-6-yl)methyl]-4-(beta-D-ribofuranosyl)aniline 5'-phosphate + Diphosphate (R10339, EC 2.5.1.105). Catalysed by 7,8-dihydropterin-6-yl-methyl-4-(beta-D-ribofuranosyl)aminobenzene 5'-phosphate synthase: LK449_04690.
- Dihydrofolate <=> Folate. Dihydrofolate + NAD+ <=> Folate + NADH + H+ (R02235, EC 1.5.1.3). Catalysed by dihydrofolate reductase: LK449_00630.
- Folate => Tetrahydrofolate. Tetrahydrofolate + 2 NAD+ <=> Folate + 2 NADH + 2 H+ (R00937, EC 1.5.1.3). Catalysed by dihydrofolate reductase: LK449_00630.
- Tetrahydrofolate <=> THF-L-glutamate. ATP + Tetrahydrofolate + L-Glutamate <=> ADP + Orthophosphate + THF-L-glutamate (R00942, EC 6.3.2.17). Catalysed by dihydrofolate synthase / folylpolyglutamate synthase: LK449_07985.
- Folate => Tetrahydrofolate. Tetrahydrofolate + 2 NADP+ <=> Folate + 2 NADPH + 2 H+ (R00940, EC 1.5.1.3). Catalysed by dihydrofolate reductase: LK449_00630.
- Dihydrofolate <=> Folate. Dihydrofolate + NADP+ <=> Folate + NADPH + H+ (R02236, EC 1.5.1.3). Catalysed by dihydrofolate reductase: LK449_00630.
- 4-Amino-5-hydroxymethyl-2-methylpyrimidine => 4-Amino-2-methyl-5-(phosphooxymethyl)pyrimidine. ATP + 4-Amino-5-hydroxymethyl-2-methylpyrimidine <=> ADP + 4-Amino-2-methyl-5-(phosphooxymethyl)pyrimidine (R03471, EC 2.7.1.49). Catalysed by hydroxymethylpyrimidine/phosphomethylpyrimidine kinase: thiD.
- Enzyme N6-(dihydrolipoyl)lysine <=> Enzyme N6-(lipoyl)lysine. Enzyme N6-(dihydrolipoyl)lysine + NAD+ <=> Enzyme N6-(lipoyl)lysine + NADH + H+ (R07618, EC 1.8.1.4). Catalysed by dihydrolipoyl dehydrogenase: lpdA (LK449_08110), lpdA (LK449_16765).
- Pyridoxal <=> Pyridoxal phosphate. ATP + Pyridoxal <=> ADP + Pyridoxal phosphate (R00174, EC 2.7.1.35). Catalysed by pyridoxine kinase: LK449_09010.
- L-Methionine => S-Adenosyl-L-methionine. Orthophosphate + Diphosphate + S-Adenosyl-L-methionine <=> ATP + L-Methionine + H2O (R00177, EC 2.5.1.6). Catalysed by S-adenosylmethionine synthetase: metK (LK449_14115).
- Cob(I)alamin => Cobamide coenzyme. ATP + Cob(I)alamin <=> Triphosphate + Cobamide coenzyme (R01492, EC 2.5.1.17). Catalysed by cob(I)alamin adenosyltransferase: LK449_09565, LK449_15690.
- Pyridoxine <=> Pyridoxine phosphate. ATP + Pyridoxine <=> ADP + Pyridoxine phosphate (R01909, EC 2.7.1.35). Catalysed by pyridoxine kinase: LK449_09010.
- Octanoic acid => [Lipoyl-carrier protein E2]-N6-octanoyl-L-lysine. ATP + Octanoic acid + Lipoyl-carrier protein E2 <=> [Lipoyl-carrier protein E2]-N6-octanoyl-L-lysine + AMP + Diphosphate (R12429, EC 6.3.1.20). Catalysed by lipoate---protein ligase: LK449_08115.
- 7,8-Dihydrobiopterin => Tetrahydrobiopterin. Tetrahydrobiopterin + NADP+ <=> 7,8-Dihydrobiopterin + NADPH + H+ (R11765, EC 1.5.1.3). Catalysed by dihydrofolate reductase: LK449_00630.
- THF-polyglutamate <=> THF-polyglutamate. ATP + THF-polyglutamate(n) + L-Glutamate <=> ADP + Orthophosphate + THF-polyglutamate(n+1) (R04241, EC 6.3.2.17). Catalysed by dihydrofolate synthase / folylpolyglutamate synthase: LK449_07985.

## Modules complete in this genome
- Tetrahydrofolate biosynthesis, GTP => THF (M00126)
- Adenine ribonucleotide biosynthesis, IMP => ADP,ATP (M00049)
- De novo pyrimidine biosynthesis, glutamine (+ PRPP) => UMP (M00051)
- Pyrimidine ribonucleotide biosynthesis, UMP => UDP/UTP,CDP/CTP (M00052)
- C1-unit interconversion, prokaryotes (M00140)
- NAD biosynthesis, aspartate => quinolinate => NAD (M00115)
- Pantothenate biosynthesis, valine/L-aspartate => pantothenate (M00119)
- Coenzyme A biosynthesis, pantothenate => CoA (M00120)
- Cobalamin biosynthesis, cobyrinate a,c-diamide => cobalamin (M00122)
- Biotin biosynthesis, pimeloyl-ACP/CoA => biotin (M00123)
- Lipoic acid biosynthesis, plants and bacteria, octanoyl-ACP => dihydrolipoyl-E2/H (M00881)
- Thiamine biosynthesis, archaea, AIR (+ NAD+) => TMP/TPP (M00896)
